A KEGG organism pathway
Organism: Clavibacter capsici (Prokaryotes > Bacteria > Actinomycetota > Clavibacter) (part 1 of 6)
Derived from the reference map by orthology, which does not show that the pathway is active here.

Reaction sequence 1
Step 1: beta-D-Glucose 6-phosphate <=> D-Glucono-1,5-lactone 6-phosphate. beta-D-Glucose 6-phosphate + NADP+ <=> D-Glucono-1,5-lactone 6-phosphate + NADPH + H+ (R02736, EC 1.1.1.363, 1.1.1.49). Catalysed by glucose-6-phosphate 1-dehydrogenase: AES38_04935, AES38_07235, AES38_08405. Alternatively: beta-D-Glucose 6-phosphate + NAD+ <=> D-Glucono-1,5-lactone 6-phosphate + NADH + H+ (R10907, EC 1.1.1.363). Catalysed by glucose-6-phosphate 1-dehydrogenase: AES38_04935, AES38_07235, AES38_08405.
Step 2: D-Glucono-1,5-lactone 6-phosphate <=> 6-Phospho-D-gluconate. D-Glucono-1,5-lactone 6-phosphate + H2O <=> 6-Phospho-D-gluconate (R02035, EC 3.1.1.31). Catalysed by 6-phosphogluconolactonase: AES38_08415.
Step 3: 6-Phospho-D-gluconate <=> D-Ribulose 5-phosphate. 6-Phospho-D-gluconate + NADP+ <=> D-Ribulose 5-phosphate + CO2 + NADPH + H+ (R01528, EC 1.1.1.44). Catalysed by 6-phosphogluconate dehydrogenase: AES38_00015, AES38_11085. Alternatively: 6-Phospho-D-gluconate + NAD+ <=> D-Ribulose 5-phosphate + CO2 + NADH + H+ (R10221, EC 1.1.1.343). Catalysed by 6-phosphogluconate dehydrogenase: AES38_00015, AES38_11085.
Step 4: D-Ribulose 5-phosphate <=> D-Xylulose 5-phosphate (R01529, EC 5.1.3.1). Catalysed by ribulose-phosphate 3-epimerase: AES38_08590.
Step 5: From the product of step 3: D-Ribulose 5-phosphate <=> D-Ribose 5-phosphate. D-Ribose 5-phosphate <=> D-Ribulose 5-phosphate (R01056, EC 5.3.1.6). Catalysed by ribose 5-phosphate isomerase B: AES38_03470, AES38_06925.
Step 6: D-Ribose 5-phosphate + D-Xylulose 5-phosphate <=> Sedoheptulose 7-phosphate + D-Glyceraldehyde 3-phosphate. Sedoheptulose 7-phosphate + D-Glyceraldehyde 3-phosphate <=> D-Ribose 5-phosphate + D-Xylulose 5-phosphate (R01641, EC 2.2.1.1). Catalysed by transketolase: AES38_08390.
Step 7: Sedoheptulose 7-phosphate + D-Glyceraldehyde 3-phosphate <=> D-Erythrose 4-phosphate + D-Fructose 6-phosphate (R08575, EC 2.2.1.2). Catalysed by transaldolase: AES38_08395.
Step 8: D-Erythrose 4-phosphate + D-Xylulose 5-phosphate <=> D-Fructose 6-phosphate + D-Glyceraldehyde 3-phosphate. D-Fructose 6-phosphate + D-Glyceraldehyde 3-phosphate <=> D-Erythrose 4-phosphate + D-Xylulose 5-phosphate (R01067, EC 2.2.1.1). Catalysed by transketolase: AES38_08390.
Step 9: D-Fructose 6-phosphate <=> alpha-D-Glucose 6-phosphate. alpha-D-Glucose 6-phosphate <=> D-Fructose 6-phosphate (R13199, EC 5.3.1.9). Catalysed by glucose-6-phosphate isomerase: AES38_08400.
Step 10: alpha-D-Glucose 6-phosphate <=> beta-D-Glucose 6-phosphate (R02739, EC 5.3.1.9). Catalysed by glucose-6-phosphate isomerase: AES38_08400.

Reaction sequence 2
Step 1: Acetyl-CoA + Oxaloacetate <=> Citrate. Citrate + CoA <=> Acetyl-CoA + H2O + Oxaloacetate (R00351, EC 2.3.3.1, 2.3.3.5). Catalysed by citrate synthase: AES38_10605; 2-methylcitrate synthase: AES38_11490.
Step 2: Citrate <=> Isocitrate. Citrate <=> cis-Aconitate + H2O (R01325, EC 4.2.1.3). Catalysed by aconitate hydratase A / 2-methylisocitrate dehydratase: acnA (AES38_07995). Then: Isocitrate <=> cis-Aconitate + H2O (R01900, EC 4.2.1.3). Catalysed by aconitate hydratase A / 2-methylisocitrate dehydratase: acnA. Alternatively: Citrate <=> Isocitrate (R01324, EC 4.2.1.3). Catalysed by aconitate hydratase A / 2-methylisocitrate dehydratase: acnA.
Step 3: Isocitrate <=> 2-Oxoglutarate. Isocitrate + NADP+ <=> Oxalosuccinate + NADPH + H+ (R01899, EC 1.1.1.42). Catalysed by isocitrate dehydrogenase: AES38_12235. Then: Oxalosuccinate <=> 2-Oxoglutarate + CO2 (R00268, EC 1.1.1.42). Catalysed by isocitrate dehydrogenase: AES38_12235. Alternatively: Isocitrate + NADP+ <=> 2-Oxoglutarate + CO2 + NADPH + H+ (R00267, EC 1.1.1.42). Catalysed by isocitrate dehydrogenase: AES38_12235.
Step 4: 2-Oxoglutarate + Enzyme N6-(lipoyl)lysine => [Dihydrolipoyllysine-residue succinyltransferase] S-succinyldihydrolipoyllysine. 2-Oxoglutarate + Thiamin diphosphate <=> 3-Carboxy-1-hydroxypropyl-ThPP + CO2 (R00621, EC 1.2.4.2). Catalysed by multifunctional 2-oxoglutarate metabolism enzyme: kgd (AES38_06230). Then: 3-Carboxy-1-hydroxypropyl-ThPP + Enzyme N6-(lipoyl)lysine <=> [Dihydrolipoyllysine-residue succinyltransferase] S-succinyldihydrolipoyllysine + Thiamin diphosphate (R03316, EC 1.2.4.2). Catalysed by multifunctional 2-oxoglutarate metabolism enzyme: kgd. Alternatively: 2-Oxoglutarate + Enzyme N6-(lipoyl)lysine <=> [Dihydrolipoyllysine-residue succinyltransferase] S-succinyldihydrolipoyllysine + CO2 (R01700, EC 1.2.4.2). Catalysed by multifunctional 2-oxoglutarate metabolism enzyme: kgd.
Step 5: [Dihydrolipoyllysine-residue succinyltransferase] S-succinyldihydrolipoyllysine => Succinyl-CoA + Enzyme N6-(dihydrolipoyl)lysine. Succinyl-CoA + Enzyme N6-(dihydrolipoyl)lysine <=> CoA + [Dihydrolipoyllysine-residue succinyltransferase] S-succinyldihydrolipoyllysine (R02570, EC 2.3.1.61). Catalysed by multifunctional 2-oxoglutarate metabolism enzyme: kgd.
Step 6: Enzyme N6-(dihydrolipoyl)lysine <=> Enzyme N6-(lipoyl)lysine. Enzyme N6-(dihydrolipoyl)lysine + NAD+ <=> Enzyme N6-(lipoyl)lysine + NADH + H+ (R07618, EC 1.8.1.4). Catalysed by dihydrolipoyl dehydrogenase: AES38_07910.
Step 7: Succinyl-CoA <=> Succinate. ATP + Succinate + CoA <=> ADP + Orthophosphate + Succinyl-CoA (R00405, EC 6.2.1.5). Catalysed by succinyl-CoA synthetase alpha subunit: AES38_12300; succinyl-CoA synthetase beta subunit: AES38_12305.
Step 8: Succinate <=> Fumarate. Quinone + Succinate <=> Hydroquinone + Fumarate (R02164, EC 1.3.5.1). Catalysed by succinate dehydrogenase flavoprotein subunit: AES38_04385; succinate dehydrogenase iron-sulfur subunit: AES38_04380; succinate dehydrogenase cytochrome b subunit: AES38_04395; succinate dehydrogenase membrane anchor subunit: AES38_04390.
Step 9: Fumarate <=> (S)-Malate. (S)-Malate <=> Fumarate + H2O (R01082, EC 4.2.1.2). Catalysed by fumarate hydratase, class II: aspA (AES38_10880).
Step 10: (S)-Malate <=> Oxaloacetate. (S)-Malate + Quinone <=> Oxaloacetate + Hydroquinone (R00361, EC 1.1.5.4). Catalysed by malate dehydrogenase (quinone): AES38_04070.

Reaction sequence 3
Step 1: Pyruvate <=> (S)-2-Acetolactate. (S)-2-Acetolactate + CO2 <=> 2 Pyruvate (R00226, EC 2.2.1.6). Catalysed by acetolactate synthase I/II/III large subunit: AES38_05040; acetolactate synthase I/III small subunit: AES38_05045.
Step 2: (S)-2-Acetolactate <=> 3-Hydroxy-3-methyl-2-oxobutanoic acid (R05071, EC 1.1.1.86). Catalysed by ketol-acid reductoisomerase: AES38_05050.
Step 3: 3-Hydroxy-3-methyl-2-oxobutanoic acid => (R)-2,3-Dihydroxy-3-methylbutanoate. (R)-2,3-Dihydroxy-3-methylbutanoate + NADP+ <=> 3-Hydroxy-3-methyl-2-oxobutanoic acid + NADPH + H+ (R04440, EC 1.1.1.86). Catalysed by ketol-acid reductoisomerase: AES38_05050.
  Alternative to steps 2-3: (S)-2-Acetolactate => (R)-2,3-Dihydroxy-3-methylbutanoate. (R)-2,3-Dihydroxy-3-methylbutanoate + NADP+ <=> (S)-2-Acetolactate + NADPH + H+ (R04439, EC 1.1.1.86). Catalysed by ketol-acid reductoisomerase: AES38_05050.
Step 4: (R)-2,3-Dihydroxy-3-methylbutanoate <=> 3-Methyl-2-oxobutanoic acid. (R)-2,3-Dihydroxy-3-methylbutanoate <=> 3-Methyl-2-oxobutanoic acid + H2O (R04441, EC 4.2.1.9). Catalysed by dihydroxy-acid dehydratase: AES38_05035.
Step 5: 3-Methyl-2-oxobutanoic acid <=> L-Valine. L-Valine + 2-Oxoglutarate <=> 3-Methyl-2-oxobutanoic acid + L-Glutamate (R01214, EC 2.6.1.42). Catalysed by branched-chain amino acid aminotransferase: AES38_05095.
Step 6: New starting compound: 2-Oxobutanoate <=> (S)-2-Aceto-2-hydroxybutanoate. Pyruvate + 2-Oxobutanoate <=> (S)-2-Aceto-2-hydroxybutanoate + CO2 (R08648, EC 2.2.1.6). Catalysed by acetolactate synthase I/II/III large subunit: AES38_05040; acetolactate synthase I/III small subunit: AES38_05045.
Step 7: (S)-2-Aceto-2-hydroxybutanoate <=> (R)-3-Hydroxy-3-methyl-2-oxopentanoate (R05069, EC 1.1.1.86). Catalysed by ketol-acid reductoisomerase: AES38_05050.
Step 8: (R)-3-Hydroxy-3-methyl-2-oxopentanoate => (R)-2,3-Dihydroxy-3-methylpentanoate. (R)-2,3-Dihydroxy-3-methylpentanoate + NADP+ <=> (R)-3-Hydroxy-3-methyl-2-oxopentanoate + NADPH + H+ (R05068, EC 1.1.1.86). Catalysed by ketol-acid reductoisomerase: AES38_05050.
Step 9: (R)-2,3-Dihydroxy-3-methylpentanoate <=> (S)-3-Methyl-2-oxopentanoic acid. (R)-2,3-Dihydroxy-3-methylpentanoate <=> (S)-3-Methyl-2-oxopentanoic acid + H2O (R05070, EC 4.2.1.9). Catalysed by dihydroxy-acid dehydratase: AES38_05035.
Step 10: (S)-3-Methyl-2-oxopentanoic acid <=> L-Isoleucine. L-Isoleucine + 2-Oxoglutarate <=> (S)-3-Methyl-2-oxopentanoic acid + L-Glutamate (R02199, EC 2.6.1.42). Catalysed by branched-chain amino acid aminotransferase: AES38_05095.

Reaction sequence 4
Step 1: alpha-D-Glucose <=> alpha-D-Glucose 6-phosphate. ATP + alpha-D-Glucose <=> ADP + alpha-D-Glucose 6-phosphate (R01786, EC 2.7.1.2). Catalysed by glucokinase: AES38_10440; glucokinase: AES38_09130. Alternatively: Polyphosphate + alpha-D-Glucose <=> Polyphosphate + alpha-D-Glucose 6-phosphate (R02189, EC 2.7.1.63). Catalysed by polyphosphate glucokinase: AES38_07855, AES38_14405.
Step 2: alpha-D-Glucose 6-phosphate <=> D-Fructose 6-phosphate. Reaction R13199 (AES38_08400), as in step 9 of reaction sequence 1.
Step 3: D-Fructose 6-phosphate <=> D-Fructose 1,6-bisphosphate. ATP + D-Fructose 6-phosphate <=> ADP + D-Fructose 1,6-bisphosphate (R00756, EC 2.7.1.11). Catalysed by ATP-dependent phosphofructokinase / diphosphate-dependent phosphofructokinase: AES38_02470.
Step 4: D-Fructose 1,6-bisphosphate <=> Glycerone phosphate + D-Glyceraldehyde 3-phosphate (R01068, EC 4.1.2.13). Catalysed by fructose-bisphosphate aldolase, class II: AES38_10845.
Step 5: Glycerone phosphate <=> D-Glyceraldehyde 3-phosphate. D-Glyceraldehyde 3-phosphate <=> Glycerone phosphate (R01015, EC 5.3.1.1). Catalysed by triosephosphate isomerase (TIM): AES38_03465, AES38_08430.
Step 6: D-Glyceraldehyde 3-phosphate <=> 3-Phospho-D-glyceroyl phosphate. D-Glyceraldehyde 3-phosphate + Orthophosphate + NAD+ <=> 3-Phospho-D-glyceroyl phosphate + NADH + H+ (R01061, EC 1.2.1.12). Catalysed by glyceraldehyde 3-phosphate dehydrogenase (phosphorylating): AES38_08440.
Step 7: 3-Phospho-D-glyceroyl phosphate <=> 3-Phospho-D-glycerate. ATP + 3-Phospho-D-glycerate <=> ADP + 3-Phospho-D-glyceroyl phosphate (R01512, EC 2.7.2.3). Catalysed by phosphoglycerate kinase: pgk (AES38_08435).
Step 8: 3-Phospho-D-glycerate <=> 2-Phospho-D-glycerate. 2-Phospho-D-glycerate <=> 3-Phospho-D-glycerate (R01518, EC 5.4.2.11). Catalysed by 2,3-bisphosphoglycerate-dependent phosphoglycerate mutase: AES38_12030; 2,3-bisphosphoglycerate-dependent phosphoglycerate mutase: AES38_08275, AES38_13185.
Step 9: 2-Phospho-D-glycerate <=> Phosphoenolpyruvate. 2-Phospho-D-glycerate <=> Phosphoenolpyruvate + H2O (R00658, EC 4.2.1.11). Catalysed by enolase 1/2/3: eno (AES38_11040).
Step 10: Phosphoenolpyruvate <=> Pyruvate. ATP + Pyruvate <=> ADP + Phosphoenolpyruvate (R00200, EC 2.7.1.40). Catalysed by pyruvate kinase: AES38_08515.

Reaction sequence 5
Step 1: 5-Phospho-alpha-D-ribose 1-diphosphate <=> 1-(5-Phospho-D-ribosyl)-ATP. 1-(5-Phospho-D-ribosyl)-ATP + Diphosphate <=> ATP + 5-Phospho-alpha-D-ribose 1-diphosphate (R01071, EC 2.4.2.17). Catalysed by ATP phosphoribosyltransferase: AES38_08575.
Step 2: 1-(5-Phospho-D-ribosyl)-ATP <=> Phosphoribosyl-AMP. 1-(5-Phospho-D-ribosyl)-ATP + H2O <=> Phosphoribosyl-AMP + Diphosphate (R04035, EC 3.6.1.31). Catalysed by phosphoribosyl-ATP pyrophosphohydrolase: hisE (AES38_08580).
Step 3: Phosphoribosyl-AMP <=> 5-(5-Phospho-D-ribosylaminoformimino)-1-(5-phosphoribosyl)-imidazole-4-carboxamide. Phosphoribosyl-AMP + H2O <=> 5-(5-Phospho-D-ribosylaminoformimino)-1-(5-phosphoribosyl)-imidazole-4-carboxamide (R04037, EC 3.5.4.19). Catalysed by phosphoribosyl-AMP cyclohydrolase: AES38_08565.
Step 4: 5-(5-Phospho-D-ribosylaminoformimino)-1-(5-phosphoribosyl)-imidazole-4-carboxamide <=> N-(5'-Phospho-D-1'-ribulosylformimino)-5-amino-1-(5''-phospho-D-ribosyl)-4-imidazolecarboxamide (R04640, EC 5.3.1.16). Catalysed by phosphoribosyl isomerase A: AES38_09805.
Step 5: N-(5'-Phospho-D-1'-ribulosylformimino)-5-amino-1-(5''-phospho-D-ribosyl)-4-imidazolecarboxamide <=> D-erythro-1-(Imidazol-4-yl)glycerol 3-phosphate. N-(5'-Phospho-D-1'-ribulosylformimino)-5-amino-1-(5''-phospho-D-ribosyl)-4-imidazolecarboxamide + L-Glutamine <=> D-erythro-1-(Imidazol-4-yl)glycerol 3-phosphate + 1-(5'-Phosphoribosyl)-5-amino-4-imidazolecarboxamide + L-Glutamate (R04558, EC 4.3.2.10). Catalysed by imidazole glycerol-phosphate synthase subunit HisF: AES38_08570; imidazole glycerol-phosphate synthase subunit HisH: AES38_09810.
Step 6: D-erythro-1-(Imidazol-4-yl)glycerol 3-phosphate <=> 3-(Imidazol-4-yl)-2-oxopropyl phosphate. D-erythro-1-(Imidazol-4-yl)glycerol 3-phosphate <=> 3-(Imidazol-4-yl)-2-oxopropyl phosphate + H2O (R03457, EC 4.2.1.19). Catalysed by imidazoleglycerol-phosphate dehydratase: AES38_09815.
Step 7: 3-(Imidazol-4-yl)-2-oxopropyl phosphate <=> L-Histidinol phosphate. L-Histidinol phosphate + 2-Oxoglutarate <=> 3-(Imidazol-4-yl)-2-oxopropyl phosphate + L-Glutamate (R03243, EC 2.6.1.9). Catalysed by histidinol-phosphate aminotransferase: AES38_07190, AES38_14365.
Step 8: L-Histidinol phosphate <=> L-Histidinol. L-Histidinol phosphate + H2O <=> L-Histidinol + Orthophosphate (R03013, EC 3.1.3.15). Catalysed by histidinol-phosphatase: AES38_06200.
Step 9: L-Histidinol <=> L-Histidinal. L-Histidinol + NAD+ <=> L-Histidinal + NADH + H+ (R03012, EC 1.1.1.23). Catalysed by histidinol dehydrogenase: AES38_08990.
Step 10: L-Histidinal <=> L-Histidine. L-Histidinal + H2O + NAD+ <=> L-Histidine + NADH + H+ (R01163, EC 1.1.1.23). Catalysed by histidinol dehydrogenase: AES38_08990.

Reaction sequence 6
Step 1: L-Aspartate <=> 4-Phospho-L-aspartate. ATP + L-Aspartate <=> ADP + 4-Phospho-L-aspartate (R00480, EC 2.7.2.4). Catalysed by aspartate kinase: AES38_04060.
Step 2: 4-Phospho-L-aspartate <=> L-Aspartate 4-semialdehyde. L-Aspartate 4-semialdehyde + Orthophosphate + NADP+ <=> 4-Phospho-L-aspartate + NADPH + H+ (R02291, EC 1.2.1.11). Catalysed by aspartate-semialdehyde dehydrogenase: AES38_04065.
Step 3: L-Aspartate 4-semialdehyde <=> (2S,4S)-4-Hydroxy-2,3,4,5-tetrahydrodipicolinate. L-Aspartate 4-semialdehyde + Pyruvate <=> (2S,4S)-4-Hydroxy-2,3,4,5-tetrahydrodipicolinate + H2O (R10147, EC 4.3.3.7). Catalysed by 4-hydroxy-tetrahydrodipicolinate synthase: AES38_09910.
Step 4: (2S,4S)-4-Hydroxy-2,3,4,5-tetrahydrodipicolinate <=> 2,3,4,5-Tetrahydrodipicolinate. 2,3,4,5-Tetrahydrodipicolinate + NAD+ + H2O <=> (2S,4S)-4-Hydroxy-2,3,4,5-tetrahydrodipicolinate + NADH + H+ (R04198, EC 1.17.1.8). Catalysed by 4-hydroxy-tetrahydrodipicolinate reductase: AES38_09930. Alternatively: 2,3,4,5-Tetrahydrodipicolinate + NADP+ + H2O <=> (2S,4S)-4-Hydroxy-2,3,4,5-tetrahydrodipicolinate + NADPH + H+ (R04199, EC 1.17.1.8). Catalysed by 4-hydroxy-tetrahydrodipicolinate reductase: AES38_09930.
Step 5: 2,3,4,5-Tetrahydrodipicolinate <=> N-Succinyl-2-L-amino-6-oxoheptanedioate. Succinyl-CoA + 2,3,4,5-Tetrahydrodipicolinate + H2O <=> CoA + N-Succinyl-2-L-amino-6-oxoheptanedioate (R04365, EC 2.3.1.117). Catalysed by 2,3,4,5-tetrahydropyridine-2,6-dicarboxylate N-succinyltransferase: AES38_05475.
Step 6: N-Succinyl-2-L-amino-6-oxoheptanedioate <=> N-Succinyl-LL-2,6-diaminoheptanedioate. N-Succinyl-LL-2,6-diaminoheptanedioate + 2-Oxoglutarate <=> N-Succinyl-2-L-amino-6-oxoheptanedioate + L-Glutamate (R04475, EC 2.6.1.17). Catalysed by acetylornithine/N-succinyldiaminopimelate aminotransferase: AES38_09725; N-succinyldiaminopimelate aminotransferase: AES38_05985.
Step 7: N-Succinyl-LL-2,6-diaminoheptanedioate <=> LL-2,6-Diaminoheptanedioate. N-Succinyl-LL-2,6-diaminoheptanedioate + H2O <=> Succinate + LL-2,6-Diaminoheptanedioate (R02734, EC 3.5.1.18). Catalysed by succinyl-diaminopimelate desuccinylase: AES38_05480, AES38_06720.
Step 8: LL-2,6-Diaminoheptanedioate <=> meso-2,6-Diaminoheptanedioate (R02735, EC 5.1.1.7). Catalysed by diaminopimelate epimerase: AES38_09840.
Step 9: meso-2,6-Diaminoheptanedioate <=> L-Lysine. meso-2,6-Diaminoheptanedioate <=> L-Lysine + CO2 (R00451, EC 4.1.1.20). Catalysed by diaminopimelate decarboxylase: AES38_05350.

Reaction sequence 7
Step 1: Oxaloacetate <=> Phosphoenolpyruvate. GTP + Oxaloacetate <=> GDP + Phosphoenolpyruvate + CO2 (R00431, EC 4.1.1.32). Catalysed by phosphoenolpyruvate carboxykinase (GTP): AES38_07005. Alternatively: ITP + Oxaloacetate <=> IDP + Phosphoenolpyruvate + CO2 (R00726, EC 4.1.1.32). Catalysed by phosphoenolpyruvate carboxykinase (GTP): AES38_07005.
Step 2: Phosphoenolpyruvate <=> 2-Phospho-D-glycerate. Reaction R00658 (eno), as in step 9 of reaction sequence 4.
Step 3: 2-Phospho-D-glycerate <=> 3-Phospho-D-glycerate. Reaction R01518 (AES38_12030, AES38_08275, AES38_13185), as in step 8 of reaction sequence 4.
Step 4: 3-Phospho-D-glycerate <=> 3-Phospho-D-glyceroyl phosphate. Reaction R01512 (pgk), as in step 7 of reaction sequence 4.
Step 5: 3-Phospho-D-glyceroyl phosphate <=> D-Glyceraldehyde 3-phosphate. Reaction R01061 (AES38_08440), as in step 6 of reaction sequence 4.
Step 6: D-Glyceraldehyde 3-phosphate <=> Glycerone phosphate. Reaction R01015 (AES38_03465, AES38_08430), as in step 5 of reaction sequence 4.
Step 7: Glycerone phosphate + D-Glyceraldehyde 3-phosphate <=> D-Fructose 1,6-bisphosphate. Reaction R01068 (AES38_10845), as in step 4 of reaction sequence 4.
Step 8: D-Fructose 1,6-bisphosphate <=> D-Fructose 6-phosphate. D-Fructose 1,6-bisphosphate + H2O <=> D-Fructose 6-phosphate + Orthophosphate (R00762, EC 3.1.3.11). Catalysed by fructose-1,6-bisphosphatase II: glpX (AES38_13245).

Reaction sequence 8 (genes listed for only part of it)
Step 1: L-Aspartate <=> 4-Phospho-L-aspartate. Reaction R00480 (AES38_04060), as in step 1 of reaction sequence 6.
Step 2: 4-Phospho-L-aspartate <=> L-Aspartate 4-semialdehyde. Reaction R02291 (AES38_04065), as in step 2 of reaction sequence 6.
Step 3: L-Aspartate 4-semialdehyde <=> L-Homoserine. L-Homoserine + NAD+ <=> L-Aspartate 4-semialdehyde + NADH + H+ (R01773, EC 1.1.1.3). Catalysed by homoserine dehydrogenase: AES38_05355. Alternatively: L-Homoserine + NADP+ <=> L-Aspartate 4-semialdehyde + NADPH + H+ (R01775, EC 1.1.1.3). Catalysed by homoserine dehydrogenase: AES38_05355.
Step 4: L-Homoserine <=> O-Succinyl-L-homoserine. Succinyl-CoA + L-Homoserine <=> CoA + O-Succinyl-L-homoserine (R01777, EC 2.3.1.46). Catalysed by homoserine O-acetyltransferase/O-succinyltransferase: AES38_06295.
Step 5: O-Succinyl-L-homoserine <=> L-Cystathionine. O-Succinyl-L-homoserine + L-Cysteine <=> L-Cystathionine + Succinate (R03260, EC 2.5.1.48). Catalysed by cystathionine gamma-synthase: AES38_03915.
Step 6: From the product of step 3: L-Homoserine <=> O-Phospho-L-homoserine. ATP + L-Homoserine <=> ADP + O-Phospho-L-homoserine (R01771, EC 2.7.1.39). Catalysed by homoserine kinase: AES38_05365.
Step 7: O-Phospho-L-homoserine <=> L-Cystathionine. Reaction R13363. No gene is listed for this step.
Step 8: L-Cystathionine <=> L-Homocysteine. L-Cystathionine + H2O <=> L-Homocysteine + Ammonia + Pyruvate (R01286, EC 4.4.1.13). Catalysed by cysteine-S-conjugate beta-lyase: AES38_03305.
Step 9: L-Homocysteine <=> L-Methionine. 5-Methyltetrahydropteroyltri-L-glutamate + L-Homocysteine <=> Tetrahydropteroyltri-L-glutamate + L-Methionine (R04405, EC 2.1.1.14). Catalysed by 5-methyltetrahydropteroyltriglutamate--homocysteine methyltransferase: AES38_10005.

Reaction sequence 9
Step 1: D-Glyceraldehyde 3-phosphate + Pyruvate <=> 1-Deoxy-D-xylulose 5-phosphate. Pyruvate + D-Glyceraldehyde 3-phosphate <=> 1-Deoxy-D-xylulose 5-phosphate + CO2 (R05636, EC 2.2.1.7). Catalysed by 1-deoxy-D-xylulose-5-phosphate synthase: AES38_08000.
Step 2: 1-Deoxy-D-xylulose 5-phosphate <=> 2-C-Methyl-D-erythritol 4-phosphate. 2-C-Methyl-D-erythritol 4-phosphate + NADP+ <=> 1-Deoxy-D-xylulose 5-phosphate + NADPH + H+ (R05688, EC 1.1.1.267). Catalysed by 1-deoxy-D-xylulose-5-phosphate reductoisomerase: AES38_10550.
Step 3: 2-C-Methyl-D-erythritol 4-phosphate <=> 4-(Cytidine 5'-diphospho)-2-C-methyl-D-erythritol. 2-C-Methyl-D-erythritol 4-phosphate + CTP <=> 4-(Cytidine 5'-diphospho)-2-C-methyl-D-erythritol + Diphosphate (R05633, EC 2.7.7.60). Catalysed by 2-C-methyl-D-erythritol 4-phosphate cytidylyltransferase / 2-C-methyl-D-erythritol 2,4-cyclodiphosphate synthase: AES38_12000.
Step 4: 4-(Cytidine 5'-diphospho)-2-C-methyl-D-erythritol <=> 2-Phospho-4-(cytidine 5'-diphospho)-2-C-methyl-D-erythritol. 4-(Cytidine 5'-diphospho)-2-C-methyl-D-erythritol + ATP <=> 2-Phospho-4-(cytidine 5'-diphospho)-2-C-methyl-D-erythritol + ADP (R05634, EC 2.7.1.148). Catalysed by 4-diphosphocytidyl-2-C-methyl-D-erythritol kinase: AES38_11470.
Step 5: 2-Phospho-4-(cytidine 5'-diphospho)-2-C-methyl-D-erythritol <=> 2-C-Methyl-D-erythritol 2,4-cyclodiphosphate. 2-Phospho-4-(cytidine 5'-diphospho)-2-C-methyl-D-erythritol <=> 2-C-Methyl-D-erythritol 2,4-cyclodiphosphate + CMP (R05637, EC 4.6.1.12). Catalysed by 2-C-methyl-D-erythritol 4-phosphate cytidylyltransferase / 2-C-methyl-D-erythritol 2,4-cyclodiphosphate synthase: AES38_12000.
Step 6: 2-C-Methyl-D-erythritol 2,4-cyclodiphosphate <=> 1-Hydroxy-2-methyl-2-butenyl 4-diphosphate. 2-C-Methyl-D-erythritol 2,4-cyclodiphosphate + 2 Reduced ferredoxin <=> 1-Hydroxy-2-methyl-2-butenyl 4-diphosphate + H2O + 2 Oxidized ferredoxin (R08689, EC 1.17.7.1). Catalysed by (E)-4-hydroxy-3-methylbut-2-enyl-diphosphate synthase: AES38_10530. Alternatively: 1-Hydroxy-2-methyl-2-butenyl 4-diphosphate + H2O + Oxidized flavodoxin <=> 2-C-Methyl-D-erythritol 2,4-cyclodiphosphate + Reduced flavodoxin (R10859, EC 1.17.7.3). Catalysed by (E)-4-hydroxy-3-methylbut-2-enyl-diphosphate synthase: AES38_10530.
Step 7: 1-Hydroxy-2-methyl-2-butenyl 4-diphosphate <=> Isopentenyl diphosphate. 1-Hydroxy-2-methyl-2-butenyl 4-diphosphate + 2 Reduced ferredoxin + 2 H+ <=> Isopentenyl diphosphate + 2 Oxidized ferredoxin + H2O (R05884, EC 1.17.7.4). Catalysed by 4-hydroxy-3-methylbut-2-en-1-yl diphosphate reductase: AES38_10855.
Step 8: Isopentenyl diphosphate <=> Dimethylallyl diphosphate (R01123, EC 5.3.3.2). Catalysed by isopentenyl-diphosphate Delta-isomerase: AES38_14020.

Reaction sequence 10
Step 1: ADP <=> dADP. dADP + Thioredoxin disulfide + H2O <=> Thioredoxin + ADP (R02017, EC 1.17.4.1). Catalysed by ribonucleoside-diphosphate reductase alpha chain: AES38_11710; ribonucleoside-diphosphate reductase beta chain: AES38_11705.
Step 2: dADP <=> dATP. ATP + dADP <=> ADP + dATP (R01137, EC 2.7.4.6). Catalysed by nucleoside-diphosphate kinase: AES38_07065.
Step 3: New starting compound: GDP <=> dGDP. dGDP + Thioredoxin disulfide + H2O <=> GDP + Thioredoxin (R02019, EC 1.17.4.1). Catalysed by ribonucleoside-diphosphate reductase alpha chain: AES38_11710; ribonucleoside-diphosphate reductase beta chain: AES38_11705.
Step 4: dGDP <=> dGTP. ATP + dGDP <=> ADP + dGTP (R01857, EC 2.7.4.6). Catalysed by nucleoside-diphosphate kinase: AES38_07065.
Step 5: New starting compound: CDP <=> dCDP. dCDP + Thioredoxin disulfide + H2O <=> Thioredoxin + CDP (R02024, EC 1.17.4.1). Catalysed by ribonucleoside-diphosphate reductase alpha chain: AES38_11710; ribonucleoside-diphosphate reductase beta chain: AES38_11705.
Step 6: dCDP <=> dCTP. ATP + dCDP <=> ADP + dCTP (R02326, EC 2.7.4.6). Catalysed by nucleoside-diphosphate kinase: AES38_07065.
Step 7: New starting compound: UDP <=> dUDP. dUDP + Thioredoxin disulfide + H2O <=> Thioredoxin + UDP (R02018, EC 1.17.4.1). Catalysed by ribonucleoside-diphosphate reductase alpha chain: AES38_11710; ribonucleoside-diphosphate reductase beta chain: AES38_11705.
Step 8: dUDP <=> dUTP. ATP + dUDP <=> ADP + dUTP (R02331, EC 2.7.4.6). Catalysed by nucleoside-diphosphate kinase: AES38_07065.

Reaction sequence 11
Step 1: D-Fructose 6-phosphate <=> D-Glucosamine 6-phosphate. L-Glutamine + D-Fructose 6-phosphate <=> L-Glutamate + D-Glucosamine 6-phosphate (R00768, EC 2.6.1.16). Catalysed by glutamine---fructose-6-phosphate transaminase (isomerizing): AES38_12445.
Step 2: D-Glucosamine 6-phosphate <=> alpha-D-Glucosamine 1-phosphate. alpha-D-Glucosamine 1-phosphate <=> D-Glucosamine 6-phosphate (R02060, EC 5.4.2.10). Catalysed by phosphoglucosamine mutase: AES38_12455.
Step 3: alpha-D-Glucosamine 1-phosphate <=> N-Acetyl-alpha-D-glucosamine 1-phosphate. Acetyl-CoA + alpha-D-Glucosamine 1-phosphate <=> CoA + N-Acetyl-alpha-D-glucosamine 1-phosphate (R05332, EC 2.3.1.157). Catalysed by bifunctional UDP-N-acetylglucosamine pyrophosphorylase / glucosamine-1-phosphate N-acetyltransferase: glmU (AES38_11105).
Step 4: N-Acetyl-alpha-D-glucosamine 1-phosphate <=> UDP-N-acetyl-alpha-D-glucosamine. UTP + N-Acetyl-alpha-D-glucosamine 1-phosphate <=> Diphosphate + UDP-N-acetyl-alpha-D-glucosamine (R00416, EC 2.7.7.23). Catalysed by bifunctional UDP-N-acetylglucosamine pyrophosphorylase / glucosamine-1-phosphate N-acetyltransferase: glmU.
Step 5: UDP-N-acetyl-alpha-D-glucosamine <=> UDP-N-acetyl-3-(1-carboxyvinyl)-D-glucosamine. Phosphoenolpyruvate + UDP-N-acetyl-alpha-D-glucosamine <=> UDP-N-acetyl-3-(1-carboxyvinyl)-D-glucosamine + Orthophosphate (R00660, EC 2.5.1.7). Catalysed by UDP-N-acetylglucosamine 1-carboxyvinyltransferase: AES38_06335.
Step 6: UDP-N-acetyl-3-(1-carboxyvinyl)-D-glucosamine <=> UDP-N-acetylmuramate. UDP-N-acetylmuramate + NAD+ <=> UDP-N-acetyl-3-(1-carboxyvinyl)-D-glucosamine + NADH + H+ (R03191, EC 1.3.1.98). Catalysed by UDP-N-acetylmuramate dehydrogenase: AES38_13535. Alternatively: UDP-N-acetylmuramate + NADP+ <=> UDP-N-acetyl-3-(1-carboxyvinyl)-D-glucosamine + NADPH + H+ (R03192, EC 1.3.1.98). Catalysed by UDP-N-acetylmuramate dehydrogenase: AES38_13535.

Reaction sequence 12 (genes listed for only part of it)
Step 1: Oxaloacetate + Propanoyl-CoA <=> 2-Methylcitrate. 2-Methylcitrate + CoA <=> Propanoyl-CoA + Oxaloacetate + H2O (R00931, EC 2.3.3.5). Catalysed by 2-methylcitrate synthase: AES38_11490.
Step 2: 2-Methylcitrate <=> 2-Methyl-trans-aconitate. Reaction R11263. No gene is listed for this step.
Step 3: 2-Methyl-trans-aconitate <=> (Z)-But-2-ene-1,2,3-tricarboxylate. Reaction R11264. No gene is listed for this step.
  Alternative to steps 2-3: 2-Methylcitrate <=> (Z)-But-2-ene-1,2,3-tricarboxylate. 2-Methylcitrate <=> (Z)-But-2-ene-1,2,3-tricarboxylate + H2O (R04424, EC 4.2.1.79). Catalysed by 2-methylcitrate dehydratase: AES38_11530.
Step 4: (Z)-But-2-ene-1,2,3-tricarboxylate <=> (2S,3R)-3-Hydroxybutane-1,2,3-tricarboxylate. (2S,3R)-3-Hydroxybutane-1,2,3-tricarboxylate <=> (Z)-But-2-ene-1,2,3-tricarboxylate + H2O (R04425, EC 4.2.1.99). Catalysed by aconitate hydratase A / 2-methylisocitrate dehydratase: acnA.
Step 5: (2S,3R)-3-Hydroxybutane-1,2,3-tricarboxylate <=> Succinate. (2S,3R)-3-Hydroxybutane-1,2,3-tricarboxylate <=> Pyruvate + Succinate (R00409, EC 4.1.3.30). Catalysed by methylisocitrate lyase: AES38_11525.
Step 6: Succinate <=> Fumarate. Reaction R02164 (AES38_04385, AES38_04380, AES38_04395, AES38_04390), as in step 8 of reaction sequence 2.
Step 7: Fumarate <=> (S)-Malate. Reaction R01082 (aspA), as in step 9 of reaction sequence 2.
Step 8: (S)-Malate <=> Oxaloacetate. Reaction R00361 (AES38_04070), as in step 10 of reaction sequence 2.

Reaction sequence 13
Step 1: UDP <=> dUDP. Reaction R02018 (AES38_11710, AES38_11705), as in step 7 of reaction sequence 10.
Step 2: dUDP <=> dUTP. Reaction R02331 (AES38_07065), as in step 8 of reaction sequence 10.
Step 3: dUTP <=> dUMP. dUTP + H2O <=> dUMP + Diphosphate (R02100, EC 3.6.1.23). Catalysed by dUTP diphosphatase: AES38_07980.
Step 4: dUMP <=> dTMP. 5,10-Methylenetetrahydrofolate + dUMP + NADPH + H+ <=> Tetrahydrofolate + dTMP + NADP+ (R06613, EC 2.1.1.148). Catalysed by thymidylate synthase (FAD): AES38_09915.
Step 5: dTMP <=> dTDP. ATP + dTMP <=> ADP + dTDP (R02094, EC 2.7.4.9). Catalysed by dTMP kinase: AES38_04195.
Step 6: dTDP <=> dTTP. ATP + dTDP <=> ADP + dTTP (R02093, EC 2.7.4.6). Catalysed by nucleoside-diphosphate kinase: AES38_07065.

Reaction sequence 14
Step 1: Ammonia <=> L-Glutamine. ATP + L-Glutamate + Ammonia <=> ADP + Orthophosphate + L-Glutamine (R00253, EC 6.3.1.2). Catalysed by glutamine synthetase: AES38_07870, AES38_07880.

This pathway is Metabolic pathways - Clavibacter capsici.
KEGG pathway ccap01100
Class: Pathway map
